AGORA2 Escherichia coli DEC8A: Glycerophospholipid metabolism (part 2 of 2)
Organism: Escherichia coli DEC8A
206 reactions and 79 genes.

106. isotetradecanoyl-1-acylglycerol-3-phosphate O-acyltransferase, EC 2.3.1.51
   1-isotetradecanoyl-sn-glycerol 3-phosphate (12-methyl-tridecanoyl, iso-C14) + fa1coa,Iso-C14:0 CoA Isotetradecanoyl-CoA → CoA + H+ + 1,2-diisotetradecanoyl-sn-glycerol 3-phosphate (12-methyl-tridecanoyl, iso-C14)  (cytosol)
   Genes: WP_000965712.1 or ECDEC8A_RS09795

107. isotetradecanoyl-phosphatidate cytidylyltransferase, EC 2.7.7.41
   CTP + H+ + 1,2-diisotetradecanoyl-sn-glycerol 3-phosphate (12-methyl-tridecanoyl, iso-C14) → CDP-1,2-diisotetradecanoylglycerol (12-methyl-tridecanoyl, iso-C14) + Diphosphate  (cytosol)
   Genes: ECDEC8A_RS18005 or WP_000922447.1 or ECDEC8A_RS24680

108. isotetradecanoyl-CDPdiacylglycerolsn-glycerol-3-phosphate 3-phosphatidyltransferase, EC 2.7.8.5
   CDP-1,2-diisotetradecanoylglycerol (12-methyl-tridecanoyl, iso-C14) + Glycerol 3-phosphate → CMP + H+ + Phosphatidylglycerophosphate (12-methyltridecanoyl, iso-C14)  (cytosol)
   Genes: ECDEC8A_RS15435 or ECDEC8A_RS18010 or WP_001160187.1

109. isotetradecanoyl-Phosphatidylglycerophosphate phosphohydrolase, EC 3.1.3.27
   H2O + Phosphatidylglycerophosphate (12-methyltridecanoyl, iso-C14) → Phosphatidylglycerol (12-methyltridecanoyl, iso-C14) + phosphate  (cytosol)
   Genes: (WP_000154055.1 or ECDEC8A_RS23070) or (ECDEC8A_RS18650 or WP_001256539.1)

110. isotetradecanoyl-CDPdiacylglycerol-serine O-phosphatidyltransferase, EC 2.7.8.8
   CDP-1,2-diisotetradecanoylglycerol (12-methyl-tridecanoyl, iso-C14) + L-serine → CMP + H+ + Phosphatidylserine (12-methyl-tridecanoyl, iso-C14)  (cytosol)
   Genes: ECDEC8A_RS12090

111. isotetradecanoyl-phosphatidylserine decarboxylase, EC 4.1.1.65
   H+ + Phosphatidylserine (12-methyl-tridecanoyl, iso-C14) → CO2 + Phosphatidylethanolamine (12-methyl-tridecanoyl, iso-C14)  (cytosol)
   Genes: ECDEC8A_RS03965

112. isopentadecanoyl-glycerol-3-phosphate O-acyltransferase, EC 2.3.1.15
   Glycerol 3-phosphate + H+ + fa3coa,Iso-C15:0 CoA Isopentadecanoyl-CoA → 1-isopentadecanoyl-sn-glycerol 3-phosphate (13-methyl-tetradecanoyl, iso-C15) + CoA  (cytosol)
   Genes: (ECDEC8A_RS01170 or WP_001272796.1) or (ECDEC8A_RS19680 and ECDEC8A_RS09625)

113. isopentadecanoyl-1-acylglycerol-3-phosphate O-acyltransferase, EC 2.3.1.51
   1-isopentadecanoyl-sn-glycerol 3-phosphate (13-methyl-tetradecanoyl, iso-C15) + fa3coa,Iso-C15:0 CoA Isopentadecanoyl-CoA → CoA + H+ + 1,2-diisopentadecanoyl-sn-glycerol 3-phosphate (13-methyl-tetradecanoyl, iso-C15)  (cytosol)
   Genes: WP_000965712.1 or ECDEC8A_RS09795

114. isopentadecanoyl-phosphatidate cytidylyltransferase, EC 2.7.7.41
   CTP + H+ + 1,2-diisopentadecanoyl-sn-glycerol 3-phosphate (13-methyl-tetradecanoyl, iso-C15) → CDP-1,2-diisopentadecanoylglycerol (13-methyl-tetradecanoyl, iso-C15) + Diphosphate  (cytosol)
   Genes: ECDEC8A_RS24680 or WP_000922447.1 or ECDEC8A_RS18005

115. isopentadecanoyl-CDPdiacylglycerolsn-glycerol-3-phosphate 3-phosphatidyltransferase, EC 2.7.8.5
   CDP-1,2-diisopentadecanoylglycerol (13-methyl-tetradecanoyl, iso-C15) + Glycerol 3-phosphate → CMP + H+ + Phosphatidylglycerophosphate (13-methyltetradecanoyl, iso-C15)  (cytosol)
   Genes: WP_001160187.1 or ECDEC8A_RS18010 or ECDEC8A_RS15435

116. isopentadecanoyl-Phosphatidylglycerophosphate phosphohydrolase, EC 3.1.3.27
   H2O + Phosphatidylglycerophosphate (13-methyltetradecanoyl, iso-C15) → Phosphatidylglycerol (13-methyltetradecanoyl, iso-C15) + phosphate  (cytosol)
   Genes: (ECDEC8A_RS23070 or WP_000154055.1) or (ECDEC8A_RS18650 or WP_001256539.1)

117. isopentadecanoyl-CDPdiacylglycerol-serine O-phosphatidyltransferase, EC 2.7.8.8
   CDP-1,2-diisopentadecanoylglycerol (13-methyl-tetradecanoyl, iso-C15) + L-serine → CMP + H+ + Phosphatidylserine (13-methyl-tetradecanoyl, iso-C15)  (cytosol)
   Genes: ECDEC8A_RS12090

118. isopentadecanoyl-phosphatidylserine decarboxylase, EC 4.1.1.65
   H+ + Phosphatidylserine (13-methyl-tetradecanoyl, iso-C15) → CO2 + Phosphatidylethanolamine (13-methyl-tetradecanoyl, iso-C15)  (cytosol)
   Genes: ECDEC8A_RS03965

119. isohexadecanoyl-glycerol-3-phosphate O-acyltransferase, EC 2.3.1.15
   Glycerol 3-phosphate + H+ + fa6coa,Iso-C16:0 CoA Isohexadecanoyl-CoA → 1-isohexadecanoyl-sn-glycerol 3-phosphate (14-methyl-pentadecanoyl, iso-C16) + CoA  (cytosol)
   Genes: (ECDEC8A_RS01170 or WP_001272796.1) or (ECDEC8A_RS09625 and ECDEC8A_RS19680)

120. isohexadecanoyl-1-acylglycerol-3-phosphate O-acyltransferase, EC 2.3.1.51
   1-isohexadecanoyl-sn-glycerol 3-phosphate (14-methyl-pentadecanoyl, iso-C16) + fa6coa,Iso-C16:0 CoA Isohexadecanoyl-CoA → CoA + H+ + 1,2-diisohexadecanoyl-sn-glycerol 3-phosphate (14-methyl-pentadecanoyl, iso-C16)  (cytosol)
   Genes: ECDEC8A_RS09795 or WP_000965712.1

121. isohexadecanoyl-phosphatidate cytidylyltransferase, EC 2.7.7.41
   CTP + H+ + 1,2-diisohexadecanoyl-sn-glycerol 3-phosphate (14-methyl-pentadecanoyl, iso-C16) → CDP-1,2-diisohexadecanoylglycerol (14-methyl-pentadecanoyl, iso-C16) + Diphosphate  (cytosol)
   Genes: ECDEC8A_RS24680 or WP_000922447.1 or ECDEC8A_RS18005

122. isohexadecanoyl-CDPdiacylglycerolsn-glycerol-3-phosphate 3-phosphatidyltransferase, EC 2.7.8.5
   CDP-1,2-diisohexadecanoylglycerol (14-methyl-pentadecanoyl, iso-C16) + Glycerol 3-phosphate → CMP + H+ + Phosphatidylglycerophosphate (14-methylpentadecanoyl, iso-C16)  (cytosol)
   Genes: WP_001160187.1 or ECDEC8A_RS15435 or ECDEC8A_RS18010

123. isohexadecanoyl-Phosphatidylglycerophosphate phosphohydrolase, EC 3.1.3.27
   H2O + Phosphatidylglycerophosphate (14-methylpentadecanoyl, iso-C16) → Phosphatidylglycerol (14-methylpentadecanoyl, iso-C16) + phosphate  (cytosol)
   Genes: (ECDEC8A_RS23070 or WP_000154055.1) or (WP_001256539.1 or ECDEC8A_RS18650)

124. isohexadecanoyl-CDPdiacylglycerol-serine O-phosphatidyltransferase, EC 2.7.8.8
   CDP-1,2-diisohexadecanoylglycerol (14-methyl-pentadecanoyl, iso-C16) + L-serine → CMP + H+ + Phosphatidylserine (14-methyl-pentadecanoyl, iso-C16)  (cytosol)
   Genes: ECDEC8A_RS12090

125. isohexadecanoyl-phosphatidylserine decarboxylase, EC 4.1.1.65
   H+ + Phosphatidylserine (14-methyl-pentadecanoyl, iso-C16) → CO2 + Phosphatidylethanolamine (14-methyl-pentadecanoyl, iso-C16)  (cytosol)
   Genes: ECDEC8A_RS03965

126. isoheptadecanoyl-glycerol-3-phosphate O-acyltransferase, EC 2.3.1.15
   Glycerol 3-phosphate + fa11coa, Iso-C17:0 CoA Isoheptadecanoyl-CoA → 1-isoheptadecanoyl-sn-glycerol 3-phosphate (15-methyl-hexadecanoyl, iso-C17) + CoA  (cytosol)
   Genes: (ECDEC8A_RS01170 or WP_001272796.1) or (ECDEC8A_RS19680 and ECDEC8A_RS09625)

127. isoheptadecanoyl-1-acylglycerol-3-phosphate O-acyltransferase, EC 2.3.1.51
   1-isoheptadecanoyl-sn-glycerol 3-phosphate (15-methyl-hexadecanoyl, iso-C17) + fa11coa, Iso-C17:0 CoA Isoheptadecanoyl-CoA → CoA + 1,2-diisoheptadecanoyl-sn-glycerol 3-phosphate (15-methyl-hexadecanoyl, iso-C17)  (cytosol)
   Genes: WP_000965712.1 or ECDEC8A_RS09795

128. isoheptadecanoyl-phosphatidate cytidylyltransferase, EC 2.7.7.41
   CTP + H+ + 1,2-diisoheptadecanoyl-sn-glycerol 3-phosphate (15-methyl-hexadecanoyl, iso-C17) → CDP-1,2-diisoheptadecanoylglycerol (15-methyl-hexadecanoyl, iso-C17) + Diphosphate  (cytosol)
   Genes: ECDEC8A_RS18005 or ECDEC8A_RS24680 or WP_000922447.1

129. isoheptadecanoyl-CDPdiacylglycerolsn-glycerol-3-phosphate 3-phosphatidyltransferase, EC 2.7.8.5
   CDP-1,2-diisoheptadecanoylglycerol (15-methyl-hexadecanoyl, iso-C17) + Glycerol 3-phosphate → CMP + H+ + Phosphatidylglycerophosphate (15-methyl-hexadecanoyl, iso-C17)  (cytosol)
   Genes: ECDEC8A_RS15435 or ECDEC8A_RS18010 or WP_001160187.1

130. isoheptadecanoyl-Phosphatidylglycerophosphate phosphohydrolase, EC 3.1.3.27
   H2O + Phosphatidylglycerophosphate (15-methyl-hexadecanoyl, iso-C17) → Phosphatidylglycerol (15-methyl-hexadecanoyl, iso-C17) + phosphate  (cytosol)
   Genes: (WP_000154055.1 or ECDEC8A_RS23070) or (ECDEC8A_RS18650 or WP_001256539.1)

131. isoheptadecanoyl-CDPdiacylglycerol-serine O-phosphatidyltransferase, EC 2.7.8.8
   CDP-1,2-diisoheptadecanoylglycerol (15-methyl-hexadecanoyl, iso-C17) + L-serine → CMP + H+ + Phosphatidylserine (15-methyl-hexadecanoyl, iso-C17)  (cytosol)
   Genes: ECDEC8A_RS12090

132. isoheptadecanoyl-phosphatidylserine decarboxylase, EC 4.1.1.65
   H+ + Phosphatidylserine (15-methyl-hexadecanoyl, iso-C17) → CO2 + Phosphatidylethanolamine (15-methyl-hexadecanoyl, iso-C17)  (cytosol)
   Genes: ECDEC8A_RS03965

133. glycerol-3-phosphate cytidylyltransferase, EC 2.7.7.39
   CTP + Glycerol 3-phosphate + H+ → CDPglycerol + Diphosphate  (cytosol)
   Genes: WP_000859525.1 or ECDEC8A_RS24210

134. Glycerol-3-Phosphate Dehydrogenase (NAD), EC 1.1.1.94
   Glycerol 3-phosphate + NAD+ ⇌ Dihydroxyacetone phosphate + H+ + NADH  (cytosol)
   Genes: ECDEC8A_RS06940 or ECDEC8A_RS06940

135. Alkaline Phosphatase, EC 3.1.3.1
   Dihydroxyacetone phosphate + H2O → glycerone + phosphate  (cytosol)
   Genes: (WP_001180889.1 or WP_001342331.1 or ECDEC8A_RS23230) or WP_000985541.1

136. Acyl-CoA:glycerone-phosphate O-acyltransferase
   Acyl coenzyme A + Dihydroxyacetone phosphate ⇌ 1-acylglycerone 3-phosphate(2-) + CoA + H+  (cytosol)
   Genes: ECDEC8A_RS04760 or WP_001122789.1

137. glycerol-3-phosphate dehydrogenase (NADP), EC 1.1.1.94
   Glycerol 3-phosphate + NADP+ → Dihydroxyacetone phosphate + H+ + NADPH  (cytosol)
   Genes: ECDEC8A_RS06940 or ECDEC8A_RS06940

138. glycerol-3-phosphate dehydrogenase (ubiquinone-8), EC 1.1.99.5
   Glycerol 3-phosphate + Ubiquinone-8 → Dihydroxyacetone phosphate + Ubiquinol-8  (cytosol)
   Genes: WP_000448139.1

139. glycerol-3-phosphate dehydrogenase (menaquinone-8), EC 1.1.99.5
   Glycerol 3-phosphate + Menaquinone 8 → Dihydroxyacetone phosphate + Menaquinol 8  (cytosol)
   Genes: ECDEC8A_RS07910 or ((WP_000857257.1 or ECDEC8A_RS13635) and (WP_001209922.1 or ECDEC8A_RS13630))

140. glycerol-3-phosphate dehydrogenase (demethylmenaquinone-8), EC 1.1.99.5
   2-Demethylmenaquinone 8 + Glycerol 3-phosphate → 2-Demethylmenaquinol 8 + Dihydroxyacetone phosphate  (cytosol)
   Genes: ECDEC8A_RS07910 or ((ECDEC8A_RS13630 or WP_001209922.1) and (WP_000857257.1 or ECDEC8A_RS13635))

141. glycerol 3 phosphate dehydrogenase FAD irreversible
   FAD + Glycerol 3-phosphate → Dihydroxyacetone phosphate + FADH2  (cytosol)
   Genes: (ECDEC8A_RS13630 or WP_001209922.1) or ECDEC8A_RS07910 or (ECDEC8A_RS13635 or WP_000857257.1) or WP_000448139.1

142. Glycerol:NADP+ Oxidoreductase, EC 1.1.1.72
   Glycerol + NADP+ ⇌ D-Glyceraldehyde + H+ + NADPH  (cytosol)
   Genes: WP_001058807.1

143. Phosphatidylserine syntase (n-C14:0), EC 2.7.8.8
   CDP-1,2-ditetradecanoylglycerol + L-serine → CMP + H+ + phosphatidylserine (ditetradecanoyl, n-C14:0)  (cytosol)
   Genes: ECDEC8A_RS12090

144. Phosphatidylserine decarboxylase (n-C14:0), EC 4.1.1.65
   H+ + phosphatidylserine (ditetradecanoyl, n-C14:0) → CO2 + phosphatidylethanolamine (ditetradecanoyl, n-C14:0)  (cytosol)
   Genes: ECDEC8A_RS03965

145. N-Acyl-L-amino-acid amidohydrolase
   N-Acyl-L-amino acid + H2O ⇌ R total + H+ + L-2-Amino acid  (cytosol)
   Genes: WP_001277801.1

146. 6-carboxyhexanoate-CoA ligase, EC 6.2.1.14
   ATP + CoA + Pimelate → AMP + Pimeloyl-CoA + Diphosphate  (cytosol)

147. diacylglycerol kinase (n-C12:0), EC 2.7.1.107
   1,2-Diacyl-sn-glycerol (didodecanoyl, n-C12:0) + ATP → ADP + H+ + 1,2-didodecanoyl-sn-glycerol 3-phosphate  (cytosol)
   Genes: ECDEC8A_RS20130 or WP_000024297.1 or ECDEC8A_RS01165 or WP_000002907.1

148. diacylglycerol kinase (n-C14:0), EC 2.7.1.107
   1,2-Diacyl-sn-glycerol (ditetradecanoyl, n-C14:0) + ATP → ADP + H+ + 1,2-ditetradecanoyl-sn-glycerol 3-phosphate  (cytosol)
   Genes: WP_000024297.1 or ECDEC8A_RS20130 or WP_000002907.1 or ECDEC8A_RS01165

149. diacylglycerol kinase (n-C14:1), EC 2.7.1.107
   1,2-Diacyl-sn-glycerol (ditetradec-7-enoyl, n-C14:1) + ATP → ADP + H+ + 1,2-ditetradec-7-enoyl-sn-glycerol 3-phosphate  (cytosol)
   Genes: ECDEC8A_RS20130 or WP_000024297.1 or WP_000002907.1 or ECDEC8A_RS01165

150. diacylglycerol kinase (n-C16:0), EC 2.7.1.107
   1,2-Diacyl-sn-glycerol (dihexadecanoyl, n-C16:0) + ATP → ADP + H+ + 1,2-dihexadecanoyl-sn-glycerol 3-phosphate  (cytosol)
   Genes: ECDEC8A_RS20130 or WP_000024297.1 or WP_000002907.1 or ECDEC8A_RS01165

151. diacylglycerol kinase (n-C16:1), EC 2.7.1.107
   1,2-Diacyl-sn-glycerol (dihexadec-9-enoyl, n-C16:1) + ATP → ADP + H+ + 1,2-dihexadec-9-enoyl-sn-glycerol 3-phosphate  (cytosol)
   Genes: WP_000002907.1 or ECDEC8A_RS01165 or WP_000024297.1 or ECDEC8A_RS20130

152. diacylglycerol kinase (n-C18:0), EC 2.7.1.107
   1,2-Diacyl-sn-glycerol (dioctadecanoyl, n-C18:0) + ATP → ADP + H+ + 1,2-dioctadecanoyl-sn-glycerol 3-phosphate  (cytosol)
   Genes: ECDEC8A_RS20130 or WP_000024297.1 or WP_000002907.1 or ECDEC8A_RS01165

153. diacylglycerol kinase (n-C18:1), EC 2.7.1.107
   1,2-Diacyl-sn-glycerol (dioctadec-11-enoyl, n-C18:1) + ATP → ADP + H+ + 1,2-dioctadec-11-enoyl-sn-glycerol 3-phosphate  (cytosol)
   Genes: WP_000024297.1 or ECDEC8A_RS20130 or ECDEC8A_RS01165 or WP_000002907.1

154. Ethanolamine-Phosphate Cytidylyltransferase, EC 2.7.7.14
   (2-Aminoethyl)phosphonate + CTP + H+ → CMP-2-aminoethylphosphonate + Diphosphate  (cytosol)
   Genes: ECDEC8A_RS22025

155. Glycerophosphodiester Phosphodiesterase (Glycerophosphocholine), EC 3.1.4.2, 3.1.4.46
   sn-Glycero-3-phosphocholine + H2O → Choline + Glycerol 3-phosphate + H+  (cytosol)
   Genes: (ECDEC8A_RS07795 or WP_000779084.1 or WP_000073591.1) or ECDEC8A_RS13645

156. Choline dehydrogenase (NADP)
   Choline + NADP+ ⇌ betaine aldehyde + H+ + NADPH  (cytosol)
   Genes: ECDEC8A_RS23485 or ECDEC8A_RS07055 or WP_001345322.1 or ECDEC8A_RS19050 or WP_000737339.1 or ECDEC8A_RS03390 or ECDEC8A_RS17685 or WP_001345756.1

157. Phosphatidylcholine:Sterol O-Acyltransferase, EC 2.3.1.43
   cholesterol + Phosphatidylcholine → lysophosphatidylcholine + cholesterol ester  (cytosol)
   Genes: ECDEC8A_RS21390 or WP_000524977.1 or WP_000118840.1

158. Lysolecithin 2,3-acylmutase
   2-Acyl-Sn-Glycero-3-Phosphocholine ⇌ lysophosphatidylcholine  (cytosol)
   Genes: ECDEC8A_RS09035 or WP_000071134.1

159. anteisoheptadecanoyl-Diacylglycerol kinase, EC 2.7.1.107
   1,2-Dianteisoheptadecanoyl-sn-glycerol + ATP → ADP + H+ + 1,2-dianteisoheptadecanoyl-sn-glycerol 3-phosphate (14-methyl-hexadecanoyl, anteiso-C17)  (cytosol)
   Genes: ECDEC8A_RS01165 or WP_000002907.1 or WP_000024297.1 or ECDEC8A_RS20130

160. anteisopentadecanoyl-Diacylglycerol kinase, EC 2.7.1.107
   1,2-Dianteisopentadecanoyl-sn-glycerol + ATP → ADP + H+ + 1,2-dianteisopentadecanoyl-sn-glycerol 3-phosphate (12-methyl-tetradecanoyl, anteiso-C15)  (cytosol)
   Genes: WP_000002907.1 or ECDEC8A_RS01165 or WP_000024297.1 or ECDEC8A_RS20130

161. isoheptadecanoyl-Diacylglycerol kinase, EC 2.7.1.107
   1,2-Diisoheptadecanoyl-sn-glycerol + ATP → ADP + H+ + 1,2-diisoheptadecanoyl-sn-glycerol 3-phosphate (15-methyl-hexadecanoyl, iso-C17)  (cytosol)
   Genes: WP_000024297.1 or ECDEC8A_RS20130 or WP_000002907.1 or ECDEC8A_RS01165

162. isohexadecanoyl-Diacylglycerol kinase, EC 2.7.1.107
   1,2-Diisohexadecanoyl-sn-glycerol + ATP → ADP + H+ + 1,2-diisohexadecanoyl-sn-glycerol 3-phosphate (14-methyl-pentadecanoyl, iso-C16)  (cytosol)
   Genes: WP_000024297.1 or ECDEC8A_RS20130 or WP_000002907.1 or ECDEC8A_RS01165

163. isopentadecanoyl-Diacylglycerol kinase, EC 2.7.1.107
   1,2-Diisopentadecanoyl-sn-glycerol + ATP → ADP + H+ + 1,2-diisopentadecanoyl-sn-glycerol 3-phosphate (13-methyl-tetradecanoyl, iso-C15)  (cytosol)
   Genes: ECDEC8A_RS01165 or WP_000002907.1 or ECDEC8A_RS20130 or WP_000024297.1

164. isotetradecanoyl-Diacylglycerol kinase, EC 2.7.1.107
   1,2-Diisotetradecanoyl-sn-glycerol + ATP → ADP + H+ + 1,2-diisotetradecanoyl-sn-glycerol 3-phosphate (12-methyl-tridecanoyl, iso-C14)  (cytosol)
   Genes: WP_000024297.1 or ECDEC8A_RS20130 or WP_000002907.1 or ECDEC8A_RS01165

165. Lysophospholipase L1 (2-acylglycerophosphoethanolamine, n-C12:0), EC 3.1.1.5
   1-Acyl-sn-glycero-3-phosphoethanolamine (n-C12:0) + H2O → laurate + sn-Glycero-3-phosphoethanolamine + H+  (cytosol)
   Genes: ECDEC8A_RS05760 or WP_000487654.1

166. Glycerophosphodiester phosphodiesterase (Glycerophosphoethanolamine), EC 3.1.4.46
   sn-Glycero-3-phosphoethanolamine + H2O → Ethanolamine + Glycerol 3-phosphate + H+  (cytosol)
   Genes: (ECDEC8A_RS07795 or WP_000779084.1 or WP_000073591.1) or ECDEC8A_RS13645

167. Lysophospholipase L1 (2-acylglycerophosphoethanolamine, n-C14:0), EC 3.1.1.5
   1-Acyl-sn-glycero-3-phosphoethanolamine (n-C14:0) + H2O → sn-Glycero-3-phosphoethanolamine + H+ + tetradecanoate (n-C14:0)  (cytosol)
   Genes: WP_000487654.1 or ECDEC8A_RS05760

168. Lysophospholipase L1 (2-acylglycerophosphoethanolamine, n-C14:1), EC 3.1.1.5
   1-Acyl-sn-glycero-3-phosphoethanolamine (n-C14:1) + H2O → sn-Glycero-3-phosphoethanolamine + H+ + tetradecenoate (n-C14:1)  (cytosol)
   Genes: ECDEC8A_RS05760 or WP_000487654.1

169. Lysophospholipase L1 (2-acylglycerophosphoethanolamine, n-C16:0), EC 3.1.1.5
   1-Acyl-sn-glycero-3-phosphoethanolamine (n-C16:0) + H2O → sn-Glycero-3-phosphoethanolamine + H+ + Hexadecanoate (n-C16:0)  (cytosol)
   Genes: ECDEC8A_RS05760 or WP_000487654.1

170. Lysophospholipase L1 (2-acylglycerophosphoethanolamine, n-C16:1), EC 3.1.1.5
   1-Acyl-sn-glycero-3-phosphoethanolamine (n-C16:1) + H2O → sn-Glycero-3-phosphoethanolamine + H+ + Hexadecenoate (n-C16:1)  (cytosol)
   Genes: WP_000487654.1 or ECDEC8A_RS05760

171. Lysophospholipase L1 (2-acylglycerophosphoethanolamine, n-C18:0), EC 3.1.1.5
   1-Acyl-sn-glycero-3-phosphoethanolamine (n-C18:0) + H2O → sn-Glycero-3-phosphoethanolamine + H+ + octadecanoate (n-C18:0)  (cytosol)
   Genes: WP_000487654.1 or ECDEC8A_RS05760

172. Lysophospholipase L1 (2-acylglycerophosphoethanolamine, n-C18:1), EC 3.1.1.5
   1-Acyl-sn-glycero-3-phosphoethanolamine (n-C18:1) + H2O → sn-Glycero-3-phosphoethanolamine + H+ + octadecenoate (n-C18:1)  (cytosol)
   Genes: ECDEC8A_RS05760 or WP_000487654.1

173. Lysophospholipase L1 (2-acylglycerophosphoglycerol, n-C12:0), EC 3.1.1.5
   1-Acyl-sn-glycero-3-phosphoglycerol (n-C12:0) + H2O → laurate + Glycerophosphoglycerol + H+  (cytosol)
   Genes: WP_000487654.1 or ECDEC8A_RS05760

174. Glycerophosphodiester phosphodiesterase (Glycerophosphoglycerol), EC 3.1.4.46
   Glycerophosphoglycerol + H2O → Glycerol 3-phosphate + Glycerol + H+  (cytosol)
   Genes: (ECDEC8A_RS07795 or WP_000779084.1 or WP_000073591.1) or ECDEC8A_RS13645

175. Lysophospholipase L1 (2-acylglycerophosphoglycerol, n-C14:0), EC 3.1.1.5
   1-Acyl-sn-glycero-3-phosphoglycerol (n-C14:0) + H2O → Glycerophosphoglycerol + H+ + tetradecanoate (n-C14:0)  (cytosol)
   Genes: WP_000487654.1 or ECDEC8A_RS05760

176. Lysophospholipase L1 (2-acylglycerophosphoglycerol, n-C14:1), EC 3.1.1.5
   1-Acyl-sn-glycero-3-phosphoglycerol (n-C14:1) + H2O → Glycerophosphoglycerol + H+ + tetradecenoate (n-C14:1)  (cytosol)
   Genes: ECDEC8A_RS05760 or WP_000487654.1

177. Lysophospholipase L1 (2-acylglycerophosphoglycerol, n-C16:0), EC 3.1.1.5
   1-Acyl-sn-glycero-3-phosphoglycerol (n-C16:0) + H2O → Glycerophosphoglycerol + H+ + Hexadecanoate (n-C16:0)  (cytosol)
   Genes: ECDEC8A_RS05760 or WP_000487654.1

178. Lysophospholipase L1 (2-acylglycerophosphoglycerol, n-C16:1), EC 3.1.1.5
   1-Acyl-sn-glycero-3-phosphoglycerol (n-C16:1) + H2O → Glycerophosphoglycerol + H+ + Hexadecenoate (n-C16:1)  (cytosol)
   Genes: WP_000487654.1 or ECDEC8A_RS05760

179. Lysophospholipase L1 (2-acylglycerophosphoglycerol, n-C18:0), EC 3.1.1.5
   1-Acyl-sn-glycero-3-phosphoglycerol (n-C18:0) + H2O → Glycerophosphoglycerol + H+ + octadecanoate (n-C18:0)  (cytosol)
   Genes: ECDEC8A_RS05760 or WP_000487654.1

180. Lysophospholipase L1 (2-acylglycerophosphoglycerol, n-C18:1), EC 3.1.1.5
   1-Acyl-sn-glycero-3-phosphoglycerol (n-C18:1) + H2O → Glycerophosphoglycerol + H+ + octadecenoate (n-C18:1)  (cytosol)
   Genes: ECDEC8A_RS05760 or WP_000487654.1

181. Lysophospholipase L2 (2-acylglycerophosphotidate, n-C12:0), EC 3.1.1.5
   2-dodecanoyl-sn-glycerol 3-phosphate + H2O → laurate + Glycerol 3-phosphate + 2 H+  (cytosol)
   Genes: ECDEC8A_RS05760 or WP_000487654.1

182. Lysophospholipase L2 (2-acylglycerophosphotidate, n-C14:0), EC 3.1.1.5
   2-tetradecanoyl-sn-glycerol 3-phosphate + H2O → Glycerol 3-phosphate + 2 H+ + tetradecanoate (n-C14:0)  (cytosol)
   Genes: ECDEC8A_RS05760 or WP_000487654.1

183. Lysophospholipase L2 (2-acylglycerophosphotidate, n-C14:1), EC 3.1.1.5
   2-tetradec-7-enoyl-sn-glycerol 3-phosphate + H2O → Glycerol 3-phosphate + 2 H+ + tetradecenoate (n-C14:1)  (cytosol)
   Genes: ECDEC8A_RS05760 or WP_000487654.1

184. Lysophospholipase L2 (2-acylglycerophosphotidate, n-C16:0), EC 3.1.1.5
   2-hexadecanoyl-sn-glycerol 3-phosphate + H2O → Glycerol 3-phosphate + 2 H+ + Hexadecanoate (n-C16:0)  (cytosol)
   Genes: ECDEC8A_RS05760 or WP_000487654.1

185. Lysophospholipase L2 (2-acylglycerophosphotidate, n-C16:1), EC 3.1.1.5
   2-hexadec-9-enoyl-sn-glycerol 3-phosphate + H2O → Glycerol 3-phosphate + 2 H+ + Hexadecenoate (n-C16:1)  (cytosol)
   Genes: ECDEC8A_RS05760 or WP_000487654.1

186. Lysophospholipase L2 (2-acylglycerophosphotidate, n-C18:0), EC 3.1.1.5
   2-octadecanoyl-sn-glycerol 3-phosphate + H2O → Glycerol 3-phosphate + 2 H+ + octadecanoate (n-C18:0)  (cytosol)
   Genes: WP_000487654.1 or ECDEC8A_RS05760

187. Lysophospholipase L2 (2-acylglycerophosphotidate, n-C18:1), EC 3.1.1.5
   2-octadec-11-enoyl-sn-glycerol 3-phosphate + H2O → Glycerol 3-phosphate + 2 H+ + octadecenoate (n-C18:1)  (cytosol)
   Genes: WP_000487654.1 or ECDEC8A_RS05760

188. Lysophospholipase L2 (2-acylglycerophosphoethanolamine, n-C12:0), EC 3.1.1.5
   2-Acyl-sn-glycero-3-phosphoethanolamine (n-C12:0) + H2O → laurate + sn-Glycero-3-phosphoethanolamine + H+  (cytosol)
   Genes: ECDEC8A_RS05760 or WP_000487654.1

189. Lysophospholipase L2 (2-acylglycerophosphoethanolamine, n-C14:0), EC 3.1.1.5
   2-Acyl-sn-glycero-3-phosphoethanolamine (n-C14:0) + H2O → sn-Glycero-3-phosphoethanolamine + H+ + tetradecanoate (n-C14:0)  (cytosol)
   Genes: WP_000487654.1 or ECDEC8A_RS05760

190. Lysophospholipase L2 (2-acylglycerophosphoethanolamine, n-C14:1), EC 3.1.1.5
   2-Acyl-sn-glycero-3-phosphoethanolamine (n-C14:1) + H2O → sn-Glycero-3-phosphoethanolamine + H+ + tetradecenoate (n-C14:1)  (cytosol)
   Genes: WP_000487654.1 or ECDEC8A_RS05760

191. Lysophospholipase L2 (2-acylglycerophosphoethanolamine, n-C16:0), EC 3.1.1.5
   2-Acyl-sn-glycero-3-phosphoethanolamine (n-C16:0) + H2O → sn-Glycero-3-phosphoethanolamine + H+ + Hexadecanoate (n-C16:0)  (cytosol)
   Genes: WP_000487654.1 or ECDEC8A_RS05760

192. Lysophospholipase L2 (2-acylglycerophosphoethanolamine, n-C16:1), EC 3.1.1.5
   2-Acyl-sn-glycero-3-phosphoethanolamine (n-C16:1) + H2O → sn-Glycero-3-phosphoethanolamine + H+ + Hexadecenoate (n-C16:1)  (cytosol)
   Genes: WP_000487654.1 or ECDEC8A_RS05760

193. Lysophospholipase L2 (2-acylglycerophosphoethanolamine, n-C18:0), EC 3.1.1.5
   2-Acyl-sn-glycero-3-phosphoethanolamine (n-C18:0) + H2O → sn-Glycero-3-phosphoethanolamine + H+ + octadecanoate (n-C18:0)  (cytosol)
   Genes: ECDEC8A_RS05760 or WP_000487654.1

194. Lysophospholipase L2 (2-acylglycerophosphoethanolamine, n-C18:1), EC 3.1.1.5
   2-Acyl-sn-glycero-3-phosphoethanolamine (n-C18:1) + H2O → sn-Glycero-3-phosphoethanolamine + H+ + octadecenoate (n-C18:1)  (cytosol)
   Genes: WP_000487654.1 or ECDEC8A_RS05760

195. Lysophospholipase L2 (2-acylglycerophosphoglycerol, n-C12:0), EC 3.1.1.5
   2-Acyl-sn-glycero-3-phosphoglycerol (n-C12:0) + H2O → laurate + Glycerophosphoglycerol + H+  (cytosol)
   Genes: WP_000487654.1 or ECDEC8A_RS05760

196. Lysophospholipase L2 (2-acylglycerophosphoglycerol, n-C14:0), EC 3.1.1.5
   2-Acyl-sn-glycero-3-phosphoglycerol (n-C14:0) + H2O → Glycerophosphoglycerol + H+ + tetradecanoate (n-C14:0)  (cytosol)
   Genes: WP_000487654.1 or ECDEC8A_RS05760

197. Lysophospholipase L2 (2-acylglycerophosphoglycerol, n-C14:1), EC 3.1.1.5
   2-Acyl-sn-glycero-3-phosphoglycerol (n-C14:1) + H2O → Glycerophosphoglycerol + H+ + tetradecenoate (n-C14:1)  (cytosol)
   Genes: WP_000487654.1 or ECDEC8A_RS05760

198. Lysophospholipase L2 (2-acylglycerophosphoglycerol, n-C16:0), EC 3.1.1.5
   2-Acyl-sn-glycero-3-phosphoglycerol (n-C16:0) + H2O → Glycerophosphoglycerol + H+ + Hexadecanoate (n-C16:0)  (cytosol)
   Genes: ECDEC8A_RS05760 or WP_000487654.1

199. Lysophospholipase L2 (2-acylglycerophosphoglycerol, n-C16:1), EC 3.1.1.5
   2-Acyl-sn-glycero-3-phosphoglycerol (n-C16:1) + H2O → Glycerophosphoglycerol + H+ + Hexadecenoate (n-C16:1)  (cytosol)
   Genes: ECDEC8A_RS05760 or WP_000487654.1

200. Lysophospholipase L2 (2-acylglycerophosphoglycerol, n-C18:0), EC 3.1.1.5
   2-Acyl-sn-glycero-3-phosphoglycerol (n-C18:0) + H2O → Glycerophosphoglycerol + H+ + octadecanoate (n-C18:0)  (cytosol)
   Genes: ECDEC8A_RS05760 or WP_000487654.1

201. Lysophospholipase L2 (2-acylglycerophosphoglycerol, n-C18:1), EC 3.1.1.5
   2-Acyl-sn-glycero-3-phosphoglycerol (n-C18:1) + H2O → Glycerophosphoglycerol + H+ + octadecenoate (n-C18:1)  (cytosol)
   Genes: ECDEC8A_RS05760 or WP_000487654.1

202. Serine-phosphoethanolamine ethanolaminephosphohydrolase
   H2O + Serine phosphoethanolamine ⇌ O-phosphonatoethanaminium(1-) + H+ + L-serine  (cytosol)
   Genes: ECDEC8A_RS09740

203. Phosphoethanolamine Cytidyltransferase, EC 2.7.7.14
   CTP + O-phosphonatoethanaminium(1-) + H+ → CDP-ethanolamine(1-) + Diphosphate  (cytosol)
   Genes: ECDEC8A_RS22025

204. Alkyl Acylglycerol Phosphoethanolamine Transferase
   1-alkyl 2-acylglycerol + CDP-ethanolamine(1-) + H+ → 1-alkyl 2-acylglycerol 3-phosphoethanolamine + CMP + H2O  (cytosol)
   Genes: WP_000964126.1 or ECDEC8A_RS25090

205. S-Adenosyl-L-Methionine:Ethanolamine-Phosphate N-Methyltransferase, EC 2.1.1.103
   S-Adenosyl-L-methionine + O-phosphonatoethanaminium(1-) ⇌ N-methylethanolaminium phosphate(1-) + S-Adenosyl-L-homocysteine + H+  (cytosol)
   Genes: WP_000139041.1

206. CTP:N-methylethanolamine-phosphate cytidylyltransferase
   N-methylethanolaminium phosphate(1-) + CTP + H+ ⇌ CDP-N-methylethanolamine + Diphosphate  (cytosol)
   Genes: WP_000246138.1 or ECDEC8A_RS11300